A KEGG organism pathway
Organism: Microbacterium sediminis (Prokaryotes > Bacteria > Actinomycetota > Microbacterium) (part 1 of 6)
Genes are placed on KEGG's reference pathway by orthology. The organism may not use every step.

[Reaction sequence 1]
1) Acetyl-CoA + Oxaloacetate <=> Citrate. Citrate + CoA <=> Acetyl-CoA + H2O + Oxaloacetate (R00351, EC 2.3.3.1, 2.3.3.5). Catalysed by citrate synthase: E3O41_05590; 2-methylcitrate synthase: E3O41_00540.
2) Citrate <=> Isocitrate. Citrate <=> cis-Aconitate + H2O (R01325, EC 4.2.1.3). Catalysed by aconitate hydratase A / 2-methylisocitrate dehydratase: E3O41_08370. Then: Isocitrate <=> cis-Aconitate + H2O (R01900, EC 4.2.1.3). Catalysed by aconitate hydratase A / 2-methylisocitrate dehydratase: E3O41_08370. Alternatively: Citrate <=> Isocitrate (R01324, EC 4.2.1.3). Catalysed by aconitate hydratase A / 2-methylisocitrate dehydratase: E3O41_08370.
3) Isocitrate <=> 2-Oxoglutarate. Isocitrate + NADP+ <=> Oxalosuccinate + NADPH + H+ (R01899, EC 1.1.1.42). Catalysed by isocitrate dehydrogenase: E3O41_04470. Then: Oxalosuccinate <=> 2-Oxoglutarate + CO2 (R00268, EC 1.1.1.42). Catalysed by isocitrate dehydrogenase: E3O41_04470. Alternatively: Isocitrate + NADP+ <=> 2-Oxoglutarate + CO2 + NADPH + H+ (R00267, EC 1.1.1.42). Catalysed by isocitrate dehydrogenase: E3O41_04470.
4) 2-Oxoglutarate + Enzyme N6-(lipoyl)lysine => [Dihydrolipoyllysine-residue succinyltransferase] S-succinyldihydrolipoyllysine. 2-Oxoglutarate + Thiamin diphosphate <=> 3-Carboxy-1-hydroxypropyl-ThPP + CO2 (R00621, EC 1.2.4.2). Catalysed by multifunctional 2-oxoglutarate metabolism enzyme: E3O41_03430. Then: 3-Carboxy-1-hydroxypropyl-ThPP + Enzyme N6-(lipoyl)lysine <=> [Dihydrolipoyllysine-residue succinyltransferase] S-succinyldihydrolipoyllysine + Thiamin diphosphate (R03316, EC 1.2.4.2). Catalysed by multifunctional 2-oxoglutarate metabolism enzyme: E3O41_03430. Alternatively: 2-Oxoglutarate + Enzyme N6-(lipoyl)lysine <=> [Dihydrolipoyllysine-residue succinyltransferase] S-succinyldihydrolipoyllysine + CO2 (R01700, EC 1.2.4.2). Catalysed by multifunctional 2-oxoglutarate metabolism enzyme: E3O41_03430.
5) [Dihydrolipoyllysine-residue succinyltransferase] S-succinyldihydrolipoyllysine => Succinyl-CoA + Enzyme N6-(dihydrolipoyl)lysine. Succinyl-CoA + Enzyme N6-(dihydrolipoyl)lysine <=> CoA + [Dihydrolipoyllysine-residue succinyltransferase] S-succinyldihydrolipoyllysine (R02570, EC 2.3.1.61). Catalysed by multifunctional 2-oxoglutarate metabolism enzyme: E3O41_03430.
6) Enzyme N6-(dihydrolipoyl)lysine <=> Enzyme N6-(lipoyl)lysine. Enzyme N6-(dihydrolipoyl)lysine + NAD+ <=> Enzyme N6-(lipoyl)lysine + NADH + H+ (R07618, EC 1.8.1.4). Catalysed by dihydrolipoyl dehydrogenase: lpdA (E3O41_05125), lpdA (E3O41_08480).
7) Succinyl-CoA <=> Succinate. ATP + Succinate + CoA <=> ADP + Orthophosphate + Succinyl-CoA (R00405, EC 6.2.1.5). Catalysed by succinyl-CoA synthetase alpha subunit: sucD (E3O41_02750); succinyl-CoA synthetase beta subunit: sucC (E3O41_02745).
8) Succinate <=> Fumarate. Quinone + Succinate <=> Hydroquinone + Fumarate (R02164, EC 1.3.5.1). Catalysed by succinate dehydrogenase flavoprotein subunit: E3O41_03810, E3O41_10460; succinate dehydrogenase iron-sulfur subunit: E3O41_03805, E3O41_10455; succinate dehydrogenase cytochrome b subunit: sdhC (E3O41_03820), E3O41_10465; succinate dehydrogenase membrane anchor subunit: E3O41_03815.
9) Fumarate <=> (S)-Malate. (S)-Malate <=> Fumarate + H2O (R01082, EC 4.2.1.2). Catalysed by fumarate hydratase, class II: E3O41_05275.
10) (S)-Malate <=> Oxaloacetate. (S)-Malate + NAD+ <=> Oxaloacetate + NADH + H+ (R00342, EC 1.1.1.37). Catalysed by malate dehydrogenase: E3O41_10540. Alternatively: (S)-Malate + Quinone <=> Oxaloacetate + Hydroquinone (R00361, EC 1.1.5.4). Catalysed by malate dehydrogenase (quinone): mqo (E3O41_03050).

[Reaction sequence 2]
1) beta-D-Glucose 6-phosphate <=> D-Glucono-1,5-lactone 6-phosphate. beta-D-Glucose 6-phosphate + NADP+ <=> D-Glucono-1,5-lactone 6-phosphate + NADPH + H+ (R02736, EC 1.1.1.363, 1.1.1.49). Catalysed by glucose-6-phosphate 1-dehydrogenase: E3O41_06080. Alternatively: beta-D-Glucose 6-phosphate + NAD+ <=> D-Glucono-1,5-lactone 6-phosphate + NADH + H+ (R10907, EC 1.1.1.363). Catalysed by glucose-6-phosphate 1-dehydrogenase: E3O41_06080.
2) D-Glucono-1,5-lactone 6-phosphate <=> 6-Phospho-D-gluconate. D-Glucono-1,5-lactone 6-phosphate + H2O <=> 6-Phospho-D-gluconate (R02035, EC 3.1.1.31). Catalysed by 6-phosphogluconolactonase: pgl (E3O41_06070).
3) 6-Phospho-D-gluconate <=> D-Ribulose 5-phosphate. 6-Phospho-D-gluconate + NADP+ <=> D-Ribulose 5-phosphate + CO2 + NADPH + H+ (R01528, EC 1.1.1.44). Catalysed by 6-phosphogluconate dehydrogenase: gndA (E3O41_04740). Alternatively: 6-Phospho-D-gluconate + NAD+ <=> D-Ribulose 5-phosphate + CO2 + NADH + H+ (R10221, EC 1.1.1.343). Catalysed by 6-phosphogluconate dehydrogenase: gndA.
4) D-Ribulose 5-phosphate <=> D-Xylulose 5-phosphate (R01529, EC 5.1.3.1). Catalysed by ribulose-phosphate 3-epimerase: rpe (E3O41_06555).
5) From the product of step 3: D-Ribulose 5-phosphate <=> D-Ribose 5-phosphate. D-Ribose 5-phosphate <=> D-Ribulose 5-phosphate (R01056, EC 5.3.1.6). Catalysed by ribose 5-phosphate isomerase B: E3O41_06260.
6) D-Ribose 5-phosphate + D-Xylulose 5-phosphate <=> Sedoheptulose 7-phosphate + D-Glyceraldehyde 3-phosphate. Sedoheptulose 7-phosphate + D-Glyceraldehyde 3-phosphate <=> D-Ribose 5-phosphate + D-Xylulose 5-phosphate (R01641, EC 2.2.1.1). Catalysed by transketolase: E3O41_03680, E3O41_03685, E3O41_06095.
7) Sedoheptulose 7-phosphate + D-Glyceraldehyde 3-phosphate <=> D-Erythrose 4-phosphate + D-Fructose 6-phosphate (R08575, EC 2.2.1.2). Catalysed by transaldolase: tal (E3O41_06090).
8) D-Erythrose 4-phosphate + D-Xylulose 5-phosphate <=> D-Fructose 6-phosphate + D-Glyceraldehyde 3-phosphate. D-Fructose 6-phosphate + D-Glyceraldehyde 3-phosphate <=> D-Erythrose 4-phosphate + D-Xylulose 5-phosphate (R01067, EC 2.2.1.1). Catalysed by transketolase: E3O41_03680, E3O41_03685, E3O41_06095.
9) D-Fructose 6-phosphate <=> alpha-D-Glucose 6-phosphate. alpha-D-Glucose 6-phosphate <=> D-Fructose 6-phosphate (R13199, EC 5.3.1.9). Catalysed by glucose-6-phosphate isomerase: E3O41_06085; glucose-6-phosphate isomerase, archaeal: E3O41_04310.
10) alpha-D-Glucose 6-phosphate <=> beta-D-Glucose 6-phosphate (R02739, EC 5.3.1.9). Catalysed by glucose-6-phosphate isomerase: E3O41_06085; glucose-6-phosphate isomerase, archaeal: E3O41_04310.

[Reaction sequence 3]
1) Pyruvate <=> (S)-2-Acetolactate. (S)-2-Acetolactate + CO2 <=> 2 Pyruvate (R00226, EC 2.2.1.6). Catalysed by acetolactate synthase I/II/III large subunit: E3O41_05835; acetolactate synthase I/III small subunit: ilvN (E3O41_05840).
2) (S)-2-Acetolactate <=> 3-Hydroxy-3-methyl-2-oxobutanoic acid (R05071, EC 1.1.1.86). Catalysed by ketol-acid reductoisomerase: ilvC (E3O41_05845).
3) 3-Hydroxy-3-methyl-2-oxobutanoic acid => (R)-2,3-Dihydroxy-3-methylbutanoate. (R)-2,3-Dihydroxy-3-methylbutanoate + NADP+ <=> 3-Hydroxy-3-methyl-2-oxobutanoic acid + NADPH + H+ (R04440, EC 1.1.1.86). Catalysed by ketol-acid reductoisomerase: ilvC.
* Alternative to steps 2-3: (S)-2-Acetolactate => (R)-2,3-Dihydroxy-3-methylbutanoate. (R)-2,3-Dihydroxy-3-methylbutanoate + NADP+ <=> (S)-2-Acetolactate + NADPH + H+ (R04439, EC 1.1.1.86). Catalysed by ketol-acid reductoisomerase: ilvC.
4) (R)-2,3-Dihydroxy-3-methylbutanoate <=> 3-Methyl-2-oxobutanoic acid. (R)-2,3-Dihydroxy-3-methylbutanoate <=> 3-Methyl-2-oxobutanoic acid + H2O (R04441, EC 4.2.1.9). Catalysed by dihydroxy-acid dehydratase: ilvD (E3O41_05830).
5) 3-Methyl-2-oxobutanoic acid <=> L-Valine. L-Valine + 2-Oxoglutarate <=> 3-Methyl-2-oxobutanoic acid + L-Glutamate (R01214, EC 2.6.1.42). Catalysed by branched-chain amino acid aminotransferase: E3O41_08025.
6) New starting compound: 2-Oxobutanoate <=> (S)-2-Aceto-2-hydroxybutanoate. Pyruvate + 2-Oxobutanoate <=> (S)-2-Aceto-2-hydroxybutanoate + CO2 (R08648, EC 2.2.1.6). Catalysed by acetolactate synthase I/II/III large subunit: E3O41_05835; acetolactate synthase I/III small subunit: ilvN.
7) (S)-2-Aceto-2-hydroxybutanoate <=> (R)-3-Hydroxy-3-methyl-2-oxopentanoate (R05069, EC 1.1.1.86). Catalysed by ketol-acid reductoisomerase: ilvC.
8) (R)-3-Hydroxy-3-methyl-2-oxopentanoate => (R)-2,3-Dihydroxy-3-methylpentanoate. (R)-2,3-Dihydroxy-3-methylpentanoate + NADP+ <=> (R)-3-Hydroxy-3-methyl-2-oxopentanoate + NADPH + H+ (R05068, EC 1.1.1.86). Catalysed by ketol-acid reductoisomerase: ilvC.
9) (R)-2,3-Dihydroxy-3-methylpentanoate <=> (S)-3-Methyl-2-oxopentanoic acid. (R)-2,3-Dihydroxy-3-methylpentanoate <=> (S)-3-Methyl-2-oxopentanoic acid + H2O (R05070, EC 4.2.1.9). Catalysed by dihydroxy-acid dehydratase: ilvD.
10) (S)-3-Methyl-2-oxopentanoic acid <=> L-Isoleucine. L-Isoleucine + 2-Oxoglutarate <=> (S)-3-Methyl-2-oxopentanoic acid + L-Glutamate (R02199, EC 2.6.1.42). Catalysed by branched-chain amino acid aminotransferase: E3O41_08025.

[Reaction sequence 4]
1) 5-Phospho-alpha-D-ribose 1-diphosphate + L-Glutamine <=> 5-Phosphoribosylamine. 5-Phosphoribosylamine + Diphosphate + L-Glutamate <=> L-Glutamine + 5-Phospho-alpha-D-ribose 1-diphosphate + H2O (R01072, EC 2.4.2.14). Catalysed by amidophosphoribosyltransferase: purF (E3O41_01500).
2) 5-Phosphoribosylamine <=> 5'-Phosphoribosylglycinamide. ATP + 5-Phosphoribosylamine + Glycine <=> ADP + Orthophosphate + 5'-Phosphoribosylglycinamide (R04144, EC 6.3.4.13). Catalysed by phosphoribosylamine---glycine ligase: purD (E3O41_01475).
3) 5'-Phosphoribosylglycinamide <=> 5'-Phosphoribosyl-N-formylglycinamide. 10-Formyltetrahydrofolate + 5'-Phosphoribosylglycinamide <=> Tetrahydrofolate + 5'-Phosphoribosyl-N-formylglycinamide (R04325, EC 2.1.2.2). Catalysed by phosphoribosylglycinamide formyltransferase 1: E3O41_02765.
4) 5'-Phosphoribosyl-N-formylglycinamide <=> 2-(Formamido)-N1-(5'-phosphoribosyl)acetamidine. ATP + 5'-Phosphoribosyl-N-formylglycinamide + L-Glutamine + H2O <=> ADP + Orthophosphate + 2-(Formamido)-N1-(5'-phosphoribosyl)acetamidine + L-Glutamate (R04463, EC 6.3.5.3). Catalysed by phosphoribosylformylglycinamidine synthase subunit PurS: E3O41_01360; phosphoribosylformylglycinamidine synthase subunit PurQ / glutaminase: purQ (E3O41_01355); phosphoribosylformylglycinamidine synthase subunit PurL: purL (E3O41_00640).
5) 2-(Formamido)-N1-(5'-phosphoribosyl)acetamidine <=> Aminoimidazole ribotide. ATP + 2-(Formamido)-N1-(5'-phosphoribosyl)acetamidine <=> ADP + Orthophosphate + Aminoimidazole ribotide (R04208, EC 6.3.3.1). Catalysed by phosphoribosylformylglycinamidine cyclo-ligase: E3O41_01495.
6) Aminoimidazole ribotide <=> 5-Carboxyamino-1-(5-phospho-D-ribosyl)imidazole. ATP + Aminoimidazole ribotide + HCO3- <=> ADP + Orthophosphate + 5-Carboxyamino-1-(5-phospho-D-ribosyl)imidazole (R07404, EC 6.3.4.18). Catalysed by 5-(carboxyamino)imidazole ribonucleotide synthase: E3O41_10345.
7) 5-Carboxyamino-1-(5-phospho-D-ribosyl)imidazole <=> 1-(5-Phospho-D-ribosyl)-5-amino-4-imidazolecarboxylate (R07405, EC 5.4.99.18). Catalysed by 5-(carboxyamino)imidazole ribonucleotide mutase: purE (E3O41_09860).
8) 1-(5-Phospho-D-ribosyl)-5-amino-4-imidazolecarboxylate <=> 1-(5'-Phosphoribosyl)-5-amino-4-(N-succinocarboxamide)-imidazole. ATP + 1-(5-Phospho-D-ribosyl)-5-amino-4-imidazolecarboxylate + L-Aspartate <=> ADP + Orthophosphate + 1-(5'-Phosphoribosyl)-5-amino-4-(N-succinocarboxamide)-imidazole (R04591, EC 6.3.2.6). Catalysed by phosphoribosylaminoimidazole-succinocarboxamide synthase: E3O41_01440.
9) 1-(5'-Phosphoribosyl)-5-amino-4-(N-succinocarboxamide)-imidazole <=> 1-(5'-Phosphoribosyl)-5-amino-4-imidazolecarboxamide. 1-(5'-Phosphoribosyl)-5-amino-4-(N-succinocarboxamide)-imidazole <=> Fumarate + 1-(5'-Phosphoribosyl)-5-amino-4-imidazolecarboxamide (R04559, EC 4.3.2.2). Catalysed by adenylosuccinate lyase: E3O41_00560, purB (E3O41_00990).
10) 1-(5'-Phosphoribosyl)-5-amino-4-imidazolecarboxamide <=> 1-(5'-Phosphoribosyl)-5-formamido-4-imidazolecarboxamide. 10-Formyltetrahydrofolate + 1-(5'-Phosphoribosyl)-5-amino-4-imidazolecarboxamide <=> Tetrahydrofolate + 1-(5'-Phosphoribosyl)-5-formamido-4-imidazolecarboxamide (R04560, EC 2.1.2.3). Catalysed by phosphoribosylaminoimidazolecarboxamide formyltransferase / IMP cyclohydrolase: purH (E3O41_02770).
11) 1-(5'-Phosphoribosyl)-5-formamido-4-imidazolecarboxamide <=> IMP. IMP + H2O <=> 1-(5'-Phosphoribosyl)-5-formamido-4-imidazolecarboxamide (R01127, EC 3.5.4.10). Catalysed by phosphoribosylaminoimidazolecarboxamide formyltransferase / IMP cyclohydrolase: purH.

[Reaction sequence 5]
1) alpha-D-Glucose <=> alpha-D-Glucose 6-phosphate. ATP + alpha-D-Glucose <=> ADP + alpha-D-Glucose 6-phosphate (R01786, EC 2.7.1.2). Catalysed by glucokinase: E3O41_01345, E3O41_13040; glucokinase: E3O41_02840. Alternatively: Polyphosphate + alpha-D-Glucose <=> Polyphosphate + alpha-D-Glucose 6-phosphate (R02189, EC 2.7.1.63). Catalysed by polyphosphate glucokinase: E3O41_06815.
2) alpha-D-Glucose 6-phosphate <=> D-Fructose 6-phosphate. Reaction R13199 (E3O41_06085, E3O41_04310), as in step 9 of reaction sequence 2.
3) D-Fructose 6-phosphate <=> D-Fructose 1,6-bisphosphate. ATP + D-Fructose 6-phosphate <=> ADP + D-Fructose 1,6-bisphosphate (R00756, EC 2.7.1.11). Catalysed by ATP-dependent phosphofructokinase / diphosphate-dependent phosphofructokinase: E3O41_04350.
4) D-Fructose 1,6-bisphosphate <=> Glycerone phosphate + D-Glyceraldehyde 3-phosphate (R01068, EC 4.1.2.13). Catalysed by fructose-bisphosphate aldolase, class II: fbaA (E3O41_05315).
5) Glycerone phosphate <=> D-Glyceraldehyde 3-phosphate. D-Glyceraldehyde 3-phosphate <=> Glycerone phosphate (R01015, EC 5.3.1.1). Catalysed by triosephosphate isomerase (TIM): E3O41_06055.
6) D-Glyceraldehyde 3-phosphate <=> 3-Phospho-D-glyceroyl phosphate. D-Glyceraldehyde 3-phosphate + Orthophosphate + NAD+ <=> 3-Phospho-D-glyceroyl phosphate + NADH + H+ (R01061, EC 1.2.1.12). Catalysed by glyceraldehyde 3-phosphate dehydrogenase (phosphorylating): E3O41_02315, gap (E3O41_06045).
7) 3-Phospho-D-glyceroyl phosphate <=> 3-Phospho-D-glycerate. ATP + 3-Phospho-D-glycerate <=> ADP + 3-Phospho-D-glyceroyl phosphate (R01512, EC 2.7.2.3). Catalysed by phosphoglycerate kinase: E3O41_06050.
8) 3-Phospho-D-glycerate <=> 2-Phospho-D-glycerate. 2-Phospho-D-glycerate <=> 3-Phospho-D-glycerate (R01518, EC 5.4.2.11). Catalysed by 2,3-bisphosphoglycerate-dependent phosphoglycerate mutase: E3O41_10265.
9) 2-Phospho-D-glycerate <=> Phosphoenolpyruvate. 2-Phospho-D-glycerate <=> Phosphoenolpyruvate + H2O (R00658, EC 4.2.1.11). Catalysed by enolase 1/2/3: E3O41_04810.
10) Phosphoenolpyruvate <=> Pyruvate. ATP + Pyruvate <=> ADP + Phosphoenolpyruvate (R00200, EC 2.7.1.40). Catalysed by pyruvate kinase: pyk (E3O41_06625).

[Reaction sequence 6]
1) 5-Phospho-alpha-D-ribose 1-diphosphate <=> 1-(5-Phospho-D-ribosyl)-ATP. 1-(5-Phospho-D-ribosyl)-ATP + Diphosphate <=> ATP + 5-Phospho-alpha-D-ribose 1-diphosphate (R01071, EC 2.4.2.17). Catalysed by ATP phosphoribosyltransferase: E3O41_06565.
2) 1-(5-Phospho-D-ribosyl)-ATP <=> Phosphoribosyl-AMP. 1-(5-Phospho-D-ribosyl)-ATP + H2O <=> Phosphoribosyl-AMP + Diphosphate (R04035, EC 3.6.1.31). Catalysed by phosphoribosyl-ATP pyrophosphohydrolase: E3O41_06560.
3) Phosphoribosyl-AMP <=> 5-(5-Phospho-D-ribosylaminoformimino)-1-(5-phosphoribosyl)-imidazole-4-carboxamide. Phosphoribosyl-AMP + H2O <=> 5-(5-Phospho-D-ribosylaminoformimino)-1-(5-phosphoribosyl)-imidazole-4-carboxamide (R04037, EC 3.5.4.19). Catalysed by phosphoribosyl-AMP cyclohydrolase: hisI (E3O41_06575).
4) 5-(5-Phospho-D-ribosylaminoformimino)-1-(5-phosphoribosyl)-imidazole-4-carboxamide <=> N-(5'-Phospho-D-1'-ribulosylformimino)-5-amino-1-(5''-phospho-D-ribosyl)-4-imidazolecarboxamide (R04640, EC 5.3.1.16). Catalysed by phosphoribosyl isomerase A: priA (E3O41_09330).
5) N-(5'-Phospho-D-1'-ribulosylformimino)-5-amino-1-(5''-phospho-D-ribosyl)-4-imidazolecarboxamide <=> D-erythro-1-(Imidazol-4-yl)glycerol 3-phosphate. N-(5'-Phospho-D-1'-ribulosylformimino)-5-amino-1-(5''-phospho-D-ribosyl)-4-imidazolecarboxamide + L-Glutamine <=> D-erythro-1-(Imidazol-4-yl)glycerol 3-phosphate + 1-(5'-Phosphoribosyl)-5-amino-4-imidazolecarboxamide + L-Glutamate (R04558, EC 4.3.2.10). Catalysed by imidazole glycerol-phosphate synthase subunit HisF: hisF (E3O41_06570); imidazole glycerol-phosphate synthase subunit HisH: hisH (E3O41_09335).
6) D-erythro-1-(Imidazol-4-yl)glycerol 3-phosphate <=> 3-(Imidazol-4-yl)-2-oxopropyl phosphate. D-erythro-1-(Imidazol-4-yl)glycerol 3-phosphate <=> 3-(Imidazol-4-yl)-2-oxopropyl phosphate + H2O (R03457, EC 4.2.1.19). Catalysed by imidazoleglycerol-phosphate dehydratase: hisB (E3O41_09340).
7) 3-(Imidazol-4-yl)-2-oxopropyl phosphate <=> L-Histidinol phosphate. L-Histidinol phosphate + 2-Oxoglutarate <=> 3-(Imidazol-4-yl)-2-oxopropyl phosphate + L-Glutamate (R03243, EC 2.6.1.9). Catalysed by histidinol-phosphate aminotransferase: E3O41_01020, E3O41_09345.
8) L-Histidinol phosphate <=> L-Histidinol. L-Histidinol phosphate + H2O <=> L-Histidinol + Orthophosphate (R03013, EC 3.1.3.15). Catalysed by histidinol-phosphatase: E3O41_08820.
9) L-Histidinol <=> L-Histidinal. L-Histidinol + NAD+ <=> L-Histidinal + NADH + H+ (R03012, EC 1.1.1.23). Catalysed by histidinol dehydrogenase: hisD (E3O41_08895).
10) L-Histidinal <=> L-Histidine. L-Histidinal + H2O + NAD+ <=> L-Histidine + NADH + H+ (R01163, EC 1.1.1.23). Catalysed by histidinol dehydrogenase: hisD.

[Reaction sequence 7]
1) L-Aspartate <=> 4-Phospho-L-aspartate. ATP + L-Aspartate <=> ADP + 4-Phospho-L-aspartate (R00480, EC 2.7.2.4). Catalysed by aspartate kinase: E3O41_03040.
2) 4-Phospho-L-aspartate <=> L-Aspartate 4-semialdehyde. L-Aspartate 4-semialdehyde + Orthophosphate + NADP+ <=> 4-Phospho-L-aspartate + NADPH + H+ (R02291, EC 1.2.1.11). Catalysed by aspartate-semialdehyde dehydrogenase: E3O41_03045.
3) L-Aspartate 4-semialdehyde <=> (2S,4S)-4-Hydroxy-2,3,4,5-tetrahydrodipicolinate. L-Aspartate 4-semialdehyde + Pyruvate <=> (2S,4S)-4-Hydroxy-2,3,4,5-tetrahydrodipicolinate + H2O (R10147, EC 4.3.3.7). Catalysed by 4-hydroxy-tetrahydrodipicolinate synthase: E3O41_05435, dapA (E3O41_09435).
4) (2S,4S)-4-Hydroxy-2,3,4,5-tetrahydrodipicolinate <=> 2,3,4,5-Tetrahydrodipicolinate. 2,3,4,5-Tetrahydrodipicolinate + NAD+ + H2O <=> (2S,4S)-4-Hydroxy-2,3,4,5-tetrahydrodipicolinate + NADH + H+ (R04198, EC 1.17.1.8). Catalysed by 4-hydroxy-tetrahydrodipicolinate reductase: dapB (E3O41_09470). Alternatively: 2,3,4,5-Tetrahydrodipicolinate + NADP+ + H2O <=> (2S,4S)-4-Hydroxy-2,3,4,5-tetrahydrodipicolinate + NADPH + H+ (R04199, EC 1.17.1.8). Catalysed by 4-hydroxy-tetrahydrodipicolinate reductase: dapB.
5) 2,3,4,5-Tetrahydrodipicolinate <=> N-Succinyl-2-L-amino-6-oxoheptanedioate. Succinyl-CoA + 2,3,4,5-Tetrahydrodipicolinate + H2O <=> CoA + N-Succinyl-2-L-amino-6-oxoheptanedioate (R04365, EC 2.3.1.117). Catalysed by 2,3,4,5-tetrahydropyridine-2,6-dicarboxylate N-succinyltransferase: dapD (E3O41_05595).
6) N-Succinyl-2-L-amino-6-oxoheptanedioate <=> N-Succinyl-LL-2,6-diaminoheptanedioate. N-Succinyl-LL-2,6-diaminoheptanedioate + 2-Oxoglutarate <=> N-Succinyl-2-L-amino-6-oxoheptanedioate + L-Glutamate (R04475, EC 2.6.1.17). Catalysed by acetylornithine/N-succinyldiaminopimelate aminotransferase: E3O41_09240; N-succinyldiaminopimelate aminotransferase: E3O41_05745.
7) N-Succinyl-LL-2,6-diaminoheptanedioate <=> LL-2,6-Diaminoheptanedioate. N-Succinyl-LL-2,6-diaminoheptanedioate + H2O <=> Succinate + LL-2,6-Diaminoheptanedioate (R02734, EC 3.5.1.18). Catalysed by succinyl-diaminopimelate desuccinylase: E3O41_05600.
8) LL-2,6-Diaminoheptanedioate <=> meso-2,6-Diaminoheptanedioate (R02735, EC 5.1.1.7). Catalysed by diaminopimelate epimerase: E3O41_09380.
9) meso-2,6-Diaminoheptanedioate <=> L-Lysine. meso-2,6-Diaminoheptanedioate <=> L-Lysine + CO2 (R00451, EC 4.1.1.20). Catalysed by diaminopimelate decarboxylase: lysA (E3O41_03920).

[Reaction sequence 8]
1) Oxaloacetate <=> Phosphoenolpyruvate. GTP + Oxaloacetate <=> GDP + Phosphoenolpyruvate + CO2 (R00431, EC 4.1.1.32). Catalysed by phosphoenolpyruvate carboxykinase (GTP): E3O41_03595. Alternatively: ITP + Oxaloacetate <=> IDP + Phosphoenolpyruvate + CO2 (R00726, EC 4.1.1.32). Catalysed by phosphoenolpyruvate carboxykinase (GTP): E3O41_03595.
2) Phosphoenolpyruvate <=> 2-Phospho-D-glycerate. Reaction R00658 (E3O41_04810), as in step 9 of reaction sequence 5.
3) 2-Phospho-D-glycerate <=> 3-Phospho-D-glycerate. Reaction R01518 (E3O41_10265), as in step 8 of reaction sequence 5.
4) 3-Phospho-D-glycerate <=> 3-Phospho-D-glyceroyl phosphate. Reaction R01512 (E3O41_06050), as in step 7 of reaction sequence 5.
5) 3-Phospho-D-glyceroyl phosphate <=> D-Glyceraldehyde 3-phosphate. Reaction R01061 (E3O41_02315, gap), as in step 6 of reaction sequence 5.
6) D-Glyceraldehyde 3-phosphate <=> Glycerone phosphate. Reaction R01015 (E3O41_06055), as in step 5 of reaction sequence 5.
7) Glycerone phosphate + D-Glyceraldehyde 3-phosphate <=> D-Fructose 1,6-bisphosphate. Reaction R01068 (fbaA), as in step 4 of reaction sequence 5.
8) D-Fructose 1,6-bisphosphate <=> D-Fructose 6-phosphate. D-Fructose 1,6-bisphosphate + H2O <=> D-Fructose 6-phosphate + Orthophosphate (R00762, EC 3.1.3.11). Catalysed by fructose-1,6-bisphosphatase II: glpX (E3O41_05320).

[Reaction sequence 9 (genes listed for only part of it)]
1) GTP <=> 2,5-Diamino-6-(5-phospho-D-ribosylamino)pyrimidin-4(3H)-one. GTP + 4 H2O <=> Formate + 2,5-Diamino-6-(5-phospho-D-ribosylamino)pyrimidin-4(3H)-one + 2 Orthophosphate (R00425, EC 3.5.4.25). Catalysed by 3,4-dihydroxy 2-butanone 4-phosphate synthase / GTP cyclohydrolase II: E3O41_03770.
2) 2,5-Diamino-6-(5-phospho-D-ribosylamino)pyrimidin-4(3H)-one <=> 5-Amino-6-(5'-phosphoribosylamino)uracil. 2,5-Diamino-6-(5-phospho-D-ribosylamino)pyrimidin-4(3H)-one + H2O <=> 5-Amino-6-(5'-phosphoribosylamino)uracil + Ammonia (R03459, EC 3.5.4.26). Catalysed by diaminohydroxyphosphoribosylaminopyrimidine deaminase / 5-amino-6-(5-phosphoribosylamino)uracil reductase: ribD (E3O41_03780).
3) 5-Amino-6-(5'-phosphoribosylamino)uracil <=> 5-Amino-6-(5'-phospho-D-ribitylamino)uracil. 5-Amino-6-(5'-phospho-D-ribitylamino)uracil + NADP+ <=> 5-Amino-6-(5'-phosphoribosylamino)uracil + NADPH + H+ (R03458, EC 1.1.1.193). Catalysed by diaminohydroxyphosphoribosylaminopyrimidine deaminase / 5-amino-6-(5-phosphoribosylamino)uracil reductase: ribD.
4) 5-Amino-6-(5'-phospho-D-ribitylamino)uracil <=> 5-Amino-6-(1-D-ribitylamino)uracil. Reaction R07280. No gene is listed for this step.
5) New starting compound: D-Ribulose 5-phosphate <=> L-3,4-Dihydroxybutan-2-one 4-phosphate. D-Ribulose 5-phosphate <=> L-3,4-Dihydroxybutan-2-one 4-phosphate + Formate (R07281, EC 4.1.99.12). Catalysed by 3,4-dihydroxy 2-butanone 4-phosphate synthase / GTP cyclohydrolase II: E3O41_03770.
6) 5-Amino-6-(1-D-ribitylamino)uracil + L-3,4-Dihydroxybutan-2-one 4-phosphate <=> 6,7-Dimethyl-8-(D-ribityl)lumazine. 5-Amino-6-(1-D-ribitylamino)uracil + L-3,4-Dihydroxybutan-2-one 4-phosphate <=> 6,7-Dimethyl-8-(D-ribityl)lumazine + 2 H2O + Orthophosphate (R04457, EC 2.5.1.78). Catalysed by 6,7-dimethyl-8-ribityllumazine synthase: E3O41_03765.
7) 6,7-Dimethyl-8-(D-ribityl)lumazine <=> Riboflavin. 2 6,7-Dimethyl-8-(D-ribityl)lumazine <=> Riboflavin + 5-Amino-6-(1-D-ribitylamino)uracil (R00066, EC 2.5.1.9). Catalysed by riboflavin synthase: E3O41_03775.
8) Riboflavin <=> FMN. ATP + Riboflavin <=> ADP + FMN (R00549, EC 2.7.1.26). Catalysed by riboflavin kinase / FMN adenylyltransferase: E3O41_04230.
9) FMN <=> FAD. ATP + FMN <=> Diphosphate + FAD (R00161, EC 2.7.7.2). Catalysed by riboflavin kinase / FMN adenylyltransferase: E3O41_04230.

[Reaction sequence 10]
1) ADP <=> dADP. dADP + Thioredoxin disulfide + H2O <=> Thioredoxin + ADP (R02017, EC 1.17.4.1). Catalysed by ribonucleoside-diphosphate reductase alpha chain: nrdE (E3O41_03340); ribonucleoside-diphosphate reductase beta chain: nrdF (E3O41_03345).
2) dADP <=> dATP. ATP + dADP <=> ADP + dATP (R01137, EC 2.7.4.6). Catalysed by nucleoside-diphosphate kinase: E3O41_06355.
3) New starting compound: GDP <=> dGDP. dGDP + Thioredoxin disulfide + H2O <=> GDP + Thioredoxin (R02019, EC 1.17.4.1). Catalysed by ribonucleoside-diphosphate reductase alpha chain: nrdE; ribonucleoside-diphosphate reductase beta chain: nrdF.
4) dGDP <=> dGTP. ATP + dGDP <=> ADP + dGTP (R01857, EC 2.7.4.6). Catalysed by nucleoside-diphosphate kinase: E3O41_06355.
5) New starting compound: CDP <=> dCDP. dCDP + Thioredoxin disulfide + H2O <=> Thioredoxin + CDP (R02024, EC 1.17.4.1). Catalysed by ribonucleoside-diphosphate reductase alpha chain: nrdE; ribonucleoside-diphosphate reductase beta chain: nrdF.
6) dCDP <=> dCTP. ATP + dCDP <=> ADP + dCTP (R02326, EC 2.7.4.6). Catalysed by nucleoside-diphosphate kinase: E3O41_06355.
7) New starting compound: UDP <=> dUDP. dUDP + Thioredoxin disulfide + H2O <=> Thioredoxin + UDP (R02018, EC 1.17.4.1). Catalysed by ribonucleoside-diphosphate reductase alpha chain: nrdE; ribonucleoside-diphosphate reductase beta chain: nrdF.
8) dUDP <=> dUTP. ATP + dUDP <=> ADP + dUTP (R02331, EC 2.7.4.6). Catalysed by nucleoside-diphosphate kinase: E3O41_06355.

[Reaction sequence 11]
1) L-Glutamyl-tRNA(Glu) <=> (S)-4-Amino-5-oxopentanoate. L-Glutamyl-tRNA(Glu) + NADPH + H+ <=> (S)-4-Amino-5-oxopentanoate + tRNA(Glu) + NADP+ (R04109, EC 1.2.1.70). Catalysed by glutamyl-tRNA reductase: E3O41_12615.
2) (S)-4-Amino-5-oxopentanoate <=> 5-Aminolevulinate. 5-Aminolevulinate <=> (S)-4-Amino-5-oxopentanoate (R02272, EC 5.4.3.8). Catalysed by glutamate-1-semialdehyde 2,1-aminomutase: E3O41_12555.
3) 5-Aminolevulinate <=> Porphobilinogen. 2 5-Aminolevulinate <=> Porphobilinogen + 2 H2O (R00036, EC 4.2.1.24). Catalysed by porphobilinogen synthase: hemB (E3O41_12570).
4) Porphobilinogen <=> Hydroxymethylbilane. 4 Porphobilinogen + H2O <=> Hydroxymethylbilane + 4 Ammonia (R00084, EC 2.5.1.61). Catalysed by hydroxymethylbilane synthase: hemC (E3O41_12580).
5) Hydroxymethylbilane <=> Uroporphyrinogen III. Hydroxymethylbilane <=> Uroporphyrinogen III + H2O (R03165, EC 4.2.1.75). Catalysed by uroporphyrinogen-III synthase: E3O41_07635, E3O41_12575.
6) Uroporphyrinogen III <=> Precorrin 2. 2 S-Adenosyl-L-methionine + Uroporphyrinogen III <=> 2 S-Adenosyl-L-homocysteine + Precorrin 2 (R03194, EC 2.1.1.107). Catalysed by uroporphyrin-III C-methyltransferase / precorrin-2 dehydrogenase / sirohydrochlorin ferrochelatase: cobA (E3O41_07630).
7) Precorrin 2 <=> Sirohydrochlorin. Precorrin 2 + NAD+ <=> Sirohydrochlorin + NADH + H+ (R03947, EC 1.3.1.76). Catalysed by uroporphyrin-III C-methyltransferase / precorrin-2 dehydrogenase / sirohydrochlorin ferrochelatase: cobA.
8) Sirohydrochlorin <=> Siroheme. Siroheme + 2 H+ <=> Fe2+ + Sirohydrochlorin (R02864, EC 4.99.1.4). Catalysed by uroporphyrin-III C-methyltransferase / precorrin-2 dehydrogenase / sirohydrochlorin ferrochelatase: cobA.

[Reaction sequence 12 (genes listed for only part of it)]
1) Oxaloacetate + Propanoyl-CoA <=> 2-Methylcitrate. 2-Methylcitrate + CoA <=> Propanoyl-CoA + Oxaloacetate + H2O (R00931, EC 2.3.3.5). Catalysed by 2-methylcitrate synthase: E3O41_00540.
2) 2-Methylcitrate <=> 2-Methyl-trans-aconitate. Reaction R11263. No gene is listed for this step.
3) 2-Methyl-trans-aconitate <=> (Z)-But-2-ene-1,2,3-tricarboxylate. Reaction R11264. No gene is listed for this step.
* Alternative to steps 2-3: 2-Methylcitrate <=> (Z)-But-2-ene-1,2,3-tricarboxylate. 2-Methylcitrate <=> (Z)-But-2-ene-1,2,3-tricarboxylate + H2O (R04424, EC 4.2.1.79). Catalysed by 2-methylcitrate dehydratase: E3O41_13060.
4) (Z)-But-2-ene-1,2,3-tricarboxylate <=> (2S,3R)-3-Hydroxybutane-1,2,3-tricarboxylate. (2S,3R)-3-Hydroxybutane-1,2,3-tricarboxylate <=> (Z)-But-2-ene-1,2,3-tricarboxylate + H2O (R04425, EC 4.2.1.99). Catalysed by aconitate hydratase A / 2-methylisocitrate dehydratase: E3O41_08370.
5) (2S,3R)-3-Hydroxybutane-1,2,3-tricarboxylate <=> Succinate. (2S,3R)-3-Hydroxybutane-1,2,3-tricarboxylate <=> Pyruvate + Succinate (R00409, EC 4.1.3.30). Catalysed by isocitrate/methylisocitrate lyase: aceA (E3O41_09915); methylisocitrate lyase: prpB (E3O41_13055).
6) Succinate <=> Fumarate. Reaction R02164 (E3O41_03810, E3O41_10460, E3O41_03805, E3O41_10455, sdhC, E3O41_10465, E3O41_03815), as in step 8 of reaction sequence 1.
7) Fumarate <=> (S)-Malate. Reaction R01082 (E3O41_05275), as in step 9 of reaction sequence 1.
8) (S)-Malate <=> Oxaloacetate. Reaction R00342 (E3O41_10540), as in step 10 of reaction sequence 1. Alternatively: Reaction R00361 (mqo), as in step 10 of reaction sequence 1.

[Reaction sequence 13]
1) D-Fructose 6-phosphate <=> D-Glucosamine 6-phosphate. L-Glutamine + D-Fructose 6-phosphate <=> L-Glutamate + D-Glucosamine 6-phosphate (R00768, EC 2.6.1.16). Catalysed by glutamine---fructose-6-phosphate transaminase (isomerizing): glmS (E3O41_11340).
2) D-Glucosamine 6-phosphate <=> alpha-D-Glucosamine 1-phosphate. alpha-D-Glucosamine 1-phosphate <=> D-Glucosamine 6-phosphate (R02060, EC 5.4.2.10). Catalysed by phosphoglucosamine mutase: E3O41_11355.

Name of this pathway: Metabolic pathways - Microbacterium sediminis
KEGG pathway msed01100
Class: Pathway map
